Glycine, serine and threonine metabolism in Coprococcus comes (metagenomic species pangenome msp_0259)
Subsystem of Gut microbiome atlas model msp_0259, a genome-scale metabolic model of Coprococcus comes (metagenomic species pangenome msp_0259). It holds 24 reactions.
The model file names no subsystems; reactions are grouped by the subsystem or pathway that their identifiers have in BiGG, VMH, KEGG or MetaCyc, so a group may be only a fragment of its pathway.

1. D-serine ammonia-lyase (rxn00166), EC 4.3.1.18
   D-Serine → NH3 + Pyruvate  (cytosol)

2. Succinyl-CoA:glycine C-succinyl-transferase(decarboxylating) (rxn00274), EC 2.3.1.29, 2.3.1.37
   CoA + L-2-Amino-acetoacetate → Acetyl-CoA + Glycine  (cytosol)

3. Glycine:2-oxoglutarate aminotransferase (rxn00275), EC 2.6.1.4
   2-Oxoglutarate + Glycine ⇌ L-Glutamate + Glyoxalate  (cytosol)

4. 3-Phosphoserine:2-oxoglutarate aminotransferase (rxn02914), EC 2.6.1.52
   2-Oxoglutarate + phosphoserine ⇌ L-Glutamate + 3-Phosphonooxypyruvate  (cytosol)

5. L-2,4-diaminobutyrate:2-oxoglutarate 4-aminotransferase (rxn04786), EC 2.6.1.76
   L-Glutamate + L-Aspartate4-semialdehyde ⇌ 2-Oxoglutarate + L-2,4-Diaminobutyrate  (cytosol)

6. L-2,4-diaminobutanoate carboxy-lyase (rxn07465), EC 4.1.1.86
   H+ + L-2,4-Diaminobutyrate → CO2 + 1,3-Propanediamine  (cytosol)

7. 3-Phospho-D-glycerate:NAD+ 2-oxidoreductase (rxn01101), EC 1.1.1.95
   NADH + H+ + 3-Phosphonooxypyruvate → NAD + 3-Phosphoglycerate  (cytosol)

8. L-Threonine acetaldehyde-lyase (rxn00541), EC 4.1.2.5
   Glycine + Acetaldehyde → L-Threonine  (cytosol)

9. L-threonine ammonia-lyase (rxn00737), EC 4.3.1.19
   L-Threonine → NH3 + 2-Oxobutyrate  (cytosol)

10. L-Cystathionine Lysteine-lyase (deaminating) (rxn00742), EC 4.4.1.1
   H2O + Cystathionine ⇌ NH3 + L-Cysteine + 2-Oxobutyrate  (cytosol)

11. 5,10-Methylenetetrahydrofolate:glycine hydroxymethyltransferase (rxn00692), EC 2.1.2.1
   H2O + Glycine + 5-10-Methylenetetrahydrofolate ⇌ L-Serine + Tetrahydrofolate  (cytosol)

12. L-serine ammonia-lyase (rxn00165), EC 4.2.1.13, 4.3.1.15, 4.3.1.17, 4.3.1.19
   L-Serine → NH3 + Pyruvate  (cytosol)

13. L-Serine hydro-lyase (adding indoleglycerol-phosphate) (rxn01964), EC 4.2.1.20
   L-Serine + Indoleglycerol phosphate → H2O + L-Tryptophan + Glyceraldehyde3-phosphate  (cytosol)

14. S-aminomethyldihydrolipoylprotein:(6S)-tetrahydrofolate (rxn06600), EC 2.1.2.10
   Tetrahydrofolate + S-Aminomethyldihydrolipoylprotein ⇌ NH3 + 5-10-Methylenetetrahydrofolate + Dihydrolipolprotein  (cytosol)

15. dihydrolipoylprotein:NAD+ oxidoreductase (rxn06493), EC 1.8.1.4
   NAD + Dihydrolipolprotein ⇌ NADH + H+ + Lipoylprotein  (cytosol)

16. glycine:lipoylprotein oxidoreductase (decarboxylating and (rxn06377), EC 1.4.4.2
   Glycine + H+ + Lipoylprotein → CO2 + S-Aminomethyldihydrolipoylprotein  (cytosol)

17. ATP:L-aspartate 4-phosphotransferase (rxn00337), EC 2.7.2.4
   ATP + L-Aspartate + H+ ⇌ ADP + 4-Phospho-L-aspartate  (cytosol)

18. L-Aspartate-4-semialdehyde:NADP+ oxidoreductase (phosphorylating) (rxn01643), EC 1.2.1.11
   NADP + Phosphate + L-Aspartate4-semialdehyde ⇌ NADPH + 4-Phospho-L-aspartate  (cytosol)

19. L-O-Phosphoserine phosphohydrolase (rxn00420), EC 3.1.3.3
   H2O + phosphoserine → Phosphate + L-Serine + H+  (cytosol)

20. Sarcosine:oxygen oxidoreductase (demethylating) (rxn00433), EC 1.5.3.1
   H2O + O2 + Sarcosine → H2O2 + Glycine + Formaldehyde  (cytosol)

21. L-Threonine:NAD+ oxidoreductase (rxn01068), EC 1.1.1.103
   NADH + H+ + L-2-Amino-acetoacetate → NAD + L-Threonine  (cytosol)

22. ATP:L-homoserine O-phosphotransferase (rxn01300), EC 2.7.1.39
   ATP + L-Homoserine → ADP + O-Phospho-L-homoserine  (cytosol)

23. O-Phospho-L-homoserine phospho-lyase (adding water) (rxn01069), EC 4.2.3.1, 4.2.99.2
   H2O + O-Phospho-L-homoserine → Phosphate + H+ + L-Threonine  (cytosol)

24. L-Allothreonine acetaldehyde-lyase (rxn04142), EC 4.1.2.5
   L-Allothreonine → Glycine + Acetaldehyde  (cytosol)